One subsystem of 2702.462 (emmamglass/bacterialvaginosis_interactions), a genome-scale metabolic model of Gardnerella vaginalis: 5 reactions and 7 genes.
The model file names no subsystems; reactions are grouped by the subsystem or pathway that their identifiers have in BiGG, VMH, KEGG or MetaCyc, so a group may be only a fragment of its pathway.
Gene identifiers with a prefix, such as gva:HMPREF0424_0678, appear to be sequence matches in KEGG and can belong to other species.

1. Sn-Glycerol-3-Phosphate Phosphohydrolase, EC 3.1.3.21
   Glycerol-3-phosphate + H2O -> Glycerol + Phosphate  (cytosol)
   Genes: gva:HMPREF0424_0678 or gom:D7316_01316

2. Acyl-Coa:1,2-Diacyl-Sn-Glycerol O-Acyltransferase, EC 2.3.1.20
   Triglyceride + CoA <-> Acyl-CoA + 1,2-Diacyl-sn-glycerol  (cytosol)
   Genes: ccn:H924_12100

3. ATP:1,2-diacylglycerol 3-phosphotransferase, EC 2.7.1.107
   1,2-Diacyl-sn-glycerol + ATP <-> 1,2-diacyl-sn-glycerol 3-phosphate + ADP + H+  (cytosol)
   Genes: bado:BBMN23_0398 or apr:Apre_0330

4. UDPglucose:1,2-diacylglycerol 3-D-glucosyltransferase, EC 2.4.1.157, 2.4.1.336
   UDP-glucose + 1,2-Diacyl-sn-glycerol <-> Glcbeta1->3acyl2Gro + UDP  (cytosol)
   Genes: gva:HMPREF0424_1138

5. Phosphatidylglycerol:Membrane-Derived-Oligosaccharide-D-Glucose Glycerophosphotransferase, EC 2.7.8.20
   Diglucosyl-diacylglycerol + Phosphatidylglycerol <-> Glycerophosphoglycoglycerolipid + 1,2-Diacyl-sn-glycerol  (cytosol)
   Genes: ctc:CTC_01943

Genes: gva:HMPREF0424_0678, gom:D7316_01316, bado:BBMN23_0398, apr:Apre_0330, gva:HMPREF0424_1138, ccn:H924_12100, ctc:CTC_01943

Subsystem: Glycerolipid metabolism